One subsystem of 17428 (SBRG/Pseudomonas_putida_GEMs), a genome-scale metabolic model of an organism or community that the file does not name: 6 reactions and 4 genes.
The model file names no subsystems; reactions are grouped by the subsystem or pathway that their identifiers have in BiGG, VMH, KEGG or MetaCyc, so a group may be only a fragment of its pathway.

1. Peptide pqqA ligase glutamate tyrosine ligase
   Peptide pqqA from Pseudomonas putida MWTKPAYTDLRIGFEVTMYFANR -> 2 H+ + Peptide pqqA from pseudomonas cycled  (cytosol)
   Genes: pqqA [PP_0380] and PP_0376

2. PqqF endopeptidase
   4 H2O + Peptide pqqA from pseudomonas cycled -> 2 amino 4 5 2 amino 2 carboxylatoethyl 2 hydroxyphenylpentanedioate + Tripeptide derivated from pqq biosynthesis  (cytosol)
   Genes: PP_0381

3. Pyrroloquinolone quinone biosynthesis 3pqq
   2 amino 4 5 2 amino 2 carboxylatoethyl 2 hydroxyphenylpentanedioate <-> 2 amino 4 3 2 amino 2 carboxylatoethyl 6 oxocyclohexa 1 4 dien 1 ylpentanedioate  (cytosol)

4. pyrroloquinoline quinone biosynthesis 2pqq
   2 amino 4 3 2 amino 2 carboxylatoethyl 6 oxocyclohexa 1 4 dien 1 ylpentanedioate <-> 6 2 amino 2 carboxylatoethyl 1 2 3 4 tetrahydroquinoline 2 4 dicarboxylate + H2O  (cytosol)

5. pyrroloquinoline quinone biosynthesis 1pqq
   6 2 amino 2 carboxylatoethyl 1 2 3 4 tetrahydroquinoline 2 4 dicarboxylate + O2 <-> 6 2 amino 2 carboxylatoethyl 7 hydroxy 8 oxo 1 2 3 4 7 8 hexahydroquinoline 2 4 dicarboxylate  (cytosol)

6. pyrroloquinoline quinone synthase
   6 2 amino 2 carboxylatoethyl 7 hydroxy 8 oxo 1 2 3 4 7 8 hexahydroquinoline 2 4 dicarboxylate + 3 O2 <-> 2 Hydrogen peroxide + 2 H2O + Reduced pyrroloquinoline-quinone  (cytosol)
   Genes: PP_0378

Subsystem: Cofactor and Prosthetic Group Biosynthesis,  Pyrroloquinoline quinone biosynthesis